A KEGG organism pathway
Organism: Azospirillum lipoferum (Prokaryotes > Bacteria > Alphaproteobacteria > Azospirillum) (part 3 of 10)
Projected from a reference pathway through KEGG orthologs, so not all of it need apply to this organism.

## Reaction sequence 22
1) Nicotinate <=> 6-Hydroxynicotinate. Nicotinate + H2O + 2 Ferricytochrome <=> 6-Hydroxynicotinate + 2 Ferrocytochrome + 2 H+ (R09473, EC 1.17.2.1). Catalysed by nicotinate dehydrogenase subunit A: AZOLI_p20431; nicotinate dehydrogenase subunit B: AZOLI_p20430.
2) 6-Hydroxynicotinate <=> 2,5-Dihydroxypyridine. 6-Hydroxynicotinate + NADH + Oxygen + H+ <=> 2,5-Dihydroxypyridine + NAD+ + CO2 + H2O (R08764, EC 1.14.13.114). Catalysed by 6-hydroxynicotinate 3-monooxygenase: nahG (AZOLI_p20435).
3) 2,5-Dihydroxypyridine <=> N-Formylmaleamic acid. 2,5-Dihydroxypyridine + Oxygen <=> N-Formylmaleamic acid (R09125, EC 1.13.11.9). Catalysed by 2,5-dihydroxypyridine 5,6-dioxygenase: AZOLI_p20433.
4) N-Formylmaleamic acid <=> Maleamate. N-Formylmaleamic acid + H2O <=> Maleamate + Formate (R09126, EC 3.5.1.106). Catalysed by N-formylmaleamate deformylase: AZOLI_p20436.
5) Maleamate <=> Maleic acid. Maleic acid + Ammonia <=> Maleamate + H2O (R03540, EC 3.5.1.107). Catalysed by maleamate amidohydrolase: AZOLI_p20438.
6) Maleic acid <=> Fumarate (R01087, EC 5.2.1.1). Catalysed by maleate isomerase: AZOLI_p20260, AZOLI_p20437.

## Reaction sequence 23
1) D-Glucose 1-phosphate <=> ADP-glucose. ATP + D-Glucose 1-phosphate <=> Diphosphate + ADP-glucose (R00948, EC 2.7.7.27). Catalysed by glucose-1-phosphate adenylyltransferase: glgC (AZOLI_0122).
2) ADP-glucose <=> Amylose. ADP-glucose + Amylose <=> ADP + Amylose (R02421, EC 2.4.1.21). Catalysed by starch synthase: glgA (AZOLI_0121).
3) Amylose <=> Starch (R02110, EC 2.4.1.18). Catalysed by 1,4-alpha-glucan branching enzyme: glgB (AZOLI_p10102).
4) Starch <=> Maltodextrin. Starch + n H2O <=> (n+1) Maltodextrin (R11261, EC 3.2.1.68). Catalysed by isoamylase: glgX1 (AZOLI_p10105), glgX2 (AZOLI_p30385).
5) Maltodextrin <=> 1-alpha-D-[(1->4)-alpha-D-Glucosyl](n-1)-alpha-D-glucopyranoside (R01824, EC 5.4.99.15). Catalysed by (1->4)-alpha-D-glucan 1-alpha-D-glucosylmutase: AZOLI_p10624.
6) 1-alpha-D-[(1->4)-alpha-D-Glucosyl](n-1)-alpha-D-glucopyranoside <=> alpha,alpha-Trehalose. 1-alpha-D-[(1->4)-alpha-D-Glucosyl](n-1)-alpha-D-glucopyranoside + H2O <=> alpha,alpha-Trehalose + Maltodextrin (R11256, EC 3.2.1.141). Catalysed by maltooligosyltrehalose trehalohydrolase: treZ (AZOLI_0953).

## Reaction sequence 24 (genes listed for only part of it)
1) AMP <=> IMP. Reaction R00181. No gene is listed for this step.
2) IMP <=> Inosine. IMP + H2O <=> Inosine + Orthophosphate (R01126, EC 3.1.3.5). Catalysed by 5'/3'-nucleotidase: surE (AZOLI_1400); 5'-nucleotidase / UDP-sugar diphosphatase: AZOLI_p30126.
3) From the substrate of step 1: AMP <=> Adenosine. AMP + H2O <=> Adenosine + Orthophosphate (R00183, EC 3.1.3.5). Catalysed by 5'/3'-nucleotidase: surE; 5'-nucleotidase / UDP-sugar diphosphatase: AZOLI_p30126.
4) Adenosine <=> Inosine. Adenosine + H2O <=> Inosine + Ammonia (R01560, EC 3.5.4.4). Catalysed by adenosine deaminase: AZOLI_0944; purine-nucleoside/S-methyl-5'-thioadenosine phosphorylase / adenosine deaminase: conserved protein of unknown function (AZOLI_2288).
5) Inosine <=> Hypoxanthine. Inosine + Orthophosphate <=> Hypoxanthine + alpha-D-Ribose 1-phosphate (R01863, EC 2.4.2.1). Catalysed by purine-nucleoside phosphorylase: xapA (AZOLI_p10492); purine-nucleoside/S-methyl-5'-thioadenosine phosphorylase / adenosine deaminase: conserved protein of unknown function.
6) Hypoxanthine <=> Xanthine. Hypoxanthine + NAD+ + H2O <=> Xanthine + NADH + H+ (R01768, EC 1.17.1.4). Catalysed by xanthine dehydrogenase YagR molybdenum-binding subunit: AZOLI_p20350; xanthine dehydrogenase YagS FAD-binding subunit: AZOLI_p20351; xanthine dehydrogenase small subunit: xdhA (AZOLI_p30518); xanthine dehydrogenase large subunit: xdhB (AZOLI_p30519); xanthine dehydrogenase YagT iron-sulfur-binding subunit: AZOLI_p20352.
7) Xanthine <=> Urate. Xanthine + NAD+ + H2O <=> Urate + NADH + H+ (R02103, EC 1.17.1.4). Catalysed by xanthine dehydrogenase YagR molybdenum-binding subunit: AZOLI_p20350; xanthine dehydrogenase YagS FAD-binding subunit: AZOLI_p20351; xanthine dehydrogenase small subunit: xdhA; xanthine dehydrogenase large subunit: xdhB; xanthine dehydrogenase YagT iron-sulfur-binding subunit: AZOLI_p20352.

## Reaction sequence 25
1) IMP <=> Xanthosine 5'-phosphate. IMP + NAD+ + H2O <=> Xanthosine 5'-phosphate + NADH + H+ (R01130, EC 1.1.1.205). Catalysed by IMP dehydrogenase: guaB (AZOLI_2145).
2) Xanthosine 5'-phosphate <=> GMP. ATP + Xanthosine 5'-phosphate + Ammonia <=> AMP + Diphosphate + GMP (R01230, EC 6.3.5.2). Catalysed by GMP synthase (glutamine-hydrolysing): guaA (AZOLI_1516). Alternatively: ATP + Xanthosine 5'-phosphate + L-Glutamine + H2O <=> AMP + Diphosphate + GMP + L-Glutamate (R01231, EC 6.3.5.2). Catalysed by GMP synthase (glutamine-hydrolysing): guaA.
3) GMP <=> GDP. ATP + GMP <=> ADP + GDP (R00332, EC 2.7.4.8). Catalysed by guanylate kinase: gmk (AZOLI_1063).
4) GDP <=> GTP. ATP + GDP <=> ADP + GTP (R00330, EC 2.7.4.6). Catalysed by nucleoside-diphosphate kinase: ndk (AZOLI_0990).

## Reaction sequence 26
1) UMP <=> UDP. ATP + UMP <=> ADP + UDP (R00158, EC 2.7.4.22). Catalysed by uridylate kinase: pyrH (AZOLI_1072).
2) UDP <=> UTP. ATP + UDP <=> ADP + UTP (R00156, EC 2.7.4.6). Catalysed by nucleoside-diphosphate kinase: ndk.
3) UTP <=> CTP. ATP + UTP + Ammonia <=> ADP + Orthophosphate + CTP (R00571, EC 6.3.4.2). Catalysed by CTP synthase: pyrG (AZOLI_1224). Alternatively: ATP + UTP + L-Glutamine + H2O <=> ADP + Orthophosphate + CTP + L-Glutamate (R00573, EC 6.3.4.2). Catalysed by CTP synthase: pyrG.
4) CTP <=> CDP. ATP + CDP <=> ADP + CTP (R00570, EC 2.7.4.6). Catalysed by nucleoside-diphosphate kinase: ndk.

## Reaction sequence 27
1) D-Glucuronate <=> D-Fructuronate (R01482, EC 5.3.1.12). Catalysed by glucuronate isomerase: uxaC (AZOLI_p40500).
2) D-Fructuronate <=> D-Mannonate. D-Mannonate + NAD+ <=> D-Fructuronate + NADH + H+ (R02454, EC 1.1.1.57). Catalysed by fructuronate reductase: uxuB1 (AZOLI_p20265), uxuB2 (AZOLI_p50104).
3) D-Mannonate <=> 2-Dehydro-3-deoxy-D-gluconate. D-Mannonate <=> 2-Dehydro-3-deoxy-D-gluconate + H2O (R05606, EC 4.2.1.8). Catalysed by mannonate dehydratase: uxuA1 (AZOLI_p20264), uxuA2 (AZOLI_p50109).
4) 2-Dehydro-3-deoxy-D-gluconate <=> 2-Dehydro-3-deoxy-6-phospho-D-gluconate. ATP + 2-Dehydro-3-deoxy-D-gluconate <=> ADP + 2-Dehydro-3-deoxy-6-phospho-D-gluconate (R01541, EC 2.7.1.45). Catalysed by 2-dehydro-3-deoxygluconokinase: kdgK (AZOLI_p40503).
5) 2-Dehydro-3-deoxy-6-phospho-D-gluconate <=> Pyruvate + D-Glyceraldehyde 3-phosphate. 2-Dehydro-3-deoxy-6-phospho-D-gluconate <=> D-Glyceraldehyde 3-phosphate + Pyruvate (R05605, EC 4.1.2.14). Catalysed by 2-dehydro-3-deoxyphosphogluconate aldolase / (4S)-4-hydroxy-2-oxoglutarate aldolase: kdgA (AZOLI_p50154).

## Reaction sequence 28
1) L-Tyrosine <=> 3-(4-Hydroxyphenyl)pyruvate. L-Tyrosine + 2-Oxoglutarate <=> 3-(4-Hydroxyphenyl)pyruvate + L-Glutamate (R00734, EC 2.6.1.1, 2.6.1.57, 2.6.1.9). Catalysed by aspartate aminotransferase: aatA (AZOLI_2793); histidinol-phosphate aminotransferase: hisC2, hisC1; aromatic-amino-acid transaminase: AZOLI_p30092.
2) 3-(4-Hydroxyphenyl)pyruvate <=> Homogentisate. 3-(4-Hydroxyphenyl)pyruvate + Oxygen <=> Homogentisate + CO2 (R02521, EC 1.13.11.27). Catalysed by 4-hydroxyphenylpyruvate dioxygenase: hpd (AZOLI_p40392).
3) Homogentisate <=> 4-Maleylacetoacetate. Homogentisate + Oxygen <=> 4-Maleylacetoacetate (R02519, EC 1.13.11.5). Catalysed by homogentisate 1,2-dioxygenase: AZOLI_2566, hmgA (AZOLI_p40081).
4) 4-Maleylacetoacetate <=> 4-Fumarylacetoacetate (R03181, EC 5.2.1.2). Catalysed by maleylacetoacetate isomerase: maiA (AZOLI_2553), nagL (AZOLI_p20652).
5) 4-Fumarylacetoacetate <=> Acetoacetate + Fumarate. Acetoacetate + Fumarate <=> 4-Fumarylacetoacetate + H2O (R01364, EC 3.7.1.2). Catalysed by fumarylacetoacetate (FAA) hydrolase: AZOLI_2565.

## Reaction sequence 29
1) L-Histidine <=> Urocanate. L-Histidine <=> Urocanate + Ammonia (R01168, EC 4.3.1.3). Catalysed by histidine ammonia-lyase: hutH (AZOLI_p30450).
2) Urocanate <=> 4-Imidazolone-5-propanoate. 4-Imidazolone-5-propanoate <=> Urocanate + H2O (R02914, EC 4.2.1.49). Catalysed by urocanate hydratase: hutU (AZOLI_p30455).
3) 4-Imidazolone-5-propanoate <=> N-Formimino-L-glutamate. 4-Imidazolone-5-propanoate + H2O <=> N-Formimino-L-glutamate (R02288, EC 3.5.2.7). Catalysed by imidazolonepropionase: hutI (AZOLI_p30452).
4) N-Formimino-L-glutamate <=> N-Formyl-L-glutamate. N-Formimino-L-glutamate + H2O <=> N-Formyl-L-glutamate + Ammonia (R02286, EC 3.5.3.13). Catalysed by formimidoylglutamate deiminase: AZOLI_p30451.
5) N-Formyl-L-glutamate <=> L-Glutamate. N-Formyl-L-glutamate + H2O <=> Formate + L-Glutamate (R00525, EC 3.5.1.68). Catalysed by N-formylglutamate deformylase: AZOLI_1200, hutG (AZOLI_p30449).

## Reaction sequence 30
1) Pantothenate <=> D-4'-Phosphopantothenate. ATP + Pantothenate <=> ADP + D-4'-Phosphopantothenate (R03018, EC 2.7.1.33). Catalysed by type III pantothenate kinase: coaX (AZOLI_2191).
2) D-4'-Phosphopantothenate <=> (R)-4'-Phosphopantothenoyl-L-cysteine. CTP + D-4'-Phosphopantothenate + L-Cysteine <=> CMP + Diphosphate + (R)-4'-Phosphopantothenoyl-L-cysteine (R04231, EC 6.3.2.5). Catalysed by phosphopantothenoylcysteine decarboxylase / phosphopantothenate---cysteine ligase: coaBC (AZOLI_2934).
3) (R)-4'-Phosphopantothenoyl-L-cysteine <=> Pantetheine 4'-phosphate. (R)-4'-Phosphopantothenoyl-L-cysteine <=> Pantetheine 4'-phosphate + CO2 (R03269, EC 4.1.1.36). Catalysed by phosphopantothenoylcysteine decarboxylase / phosphopantothenate---cysteine ligase: coaBC.
4) Pantetheine 4'-phosphate <=> Dephospho-CoA. ATP + Pantetheine 4'-phosphate <=> Diphosphate + Dephospho-CoA (R03035, EC 2.7.7.3). Catalysed by pantetheine-phosphate adenylyltransferase: coaD (AZOLI_1234).
5) Dephospho-CoA <=> CoA. ATP + Dephospho-CoA <=> ADP + CoA (R00130, EC 2.7.1.24). Catalysed by dephospho-CoA kinase: coaE (AZOLI_3030).

## Reaction sequence 31
1) GTP <=> (8S)-3',8-Cyclo-7,8-dihydroguanosine 5'-triphosphate. GTP + S-Adenosyl-L-methionine + Reduced acceptor <=> (8S)-3',8-Cyclo-7,8-dihydroguanosine 5'-triphosphate + 5'-Deoxyadenosine + L-Methionine + Acceptor (R09394, EC 4.1.99.22). Catalysed by GTP 3',8-cyclase: moaA (AZOLI_0623).
2) (8S)-3',8-Cyclo-7,8-dihydroguanosine 5'-triphosphate <=> Precursor Z. (8S)-3',8-Cyclo-7,8-dihydroguanosine 5'-triphosphate + H2O <=> Precursor Z + Diphosphate (R11372, EC 4.6.1.17). Catalysed by cyclic pyranopterin monophosphate synthase: moaC (AZOLI_1093).
3) Precursor Z <=> Molybdopterin. Precursor Z + 2 Thiocarboxy-[sulfur-carrier protein] <=> Molybdopterin + 2 Sulfur-carrier protein (R09395, EC 2.8.1.12). Catalysed by molybdopterin synthase catalytic subunit: moaE (AZOLI_1304).
4) Molybdopterin <=> Adenylated molybdopterin. ATP + Molybdopterin <=> Diphosphate + Adenylated molybdopterin (R09726, EC 2.7.7.75). Catalysed by molybdopterin adenylyltransferase: moaB (AZOLI_p50250); molybdopterin adenylyltransferase: mogA (AZOLI_p30083).
5) Adenylated molybdopterin <=> Molybdoenzyme molybdenum cofactor. Adenylated molybdopterin + Molybdate <=> Molybdoenzyme molybdenum cofactor + AMP + H2O (R09735, EC 2.10.1.1). Catalysed by molybdopterin molybdotransferase: moeA3 (AZOLI_1092), moeA1 (AZOLI_1302), moeA2 (AZOLI_1538), moeA4 (AZOLI_2512), AZOLI_2513.

## Reaction sequence 32
1) IMP <=> N6-(1,2-Dicarboxyethyl)-AMP. GTP + IMP + L-Aspartate <=> GDP + Orthophosphate + N6-(1,2-Dicarboxyethyl)-AMP (R01135, EC 6.3.4.4). Catalysed by adenylosuccinate synthase: purA (AZOLI_p30239).
2) N6-(1,2-Dicarboxyethyl)-AMP <=> AMP. N6-(1,2-Dicarboxyethyl)-AMP <=> Fumarate + AMP (R01083, EC 4.3.2.2). Catalysed by adenylosuccinate lyase: purB.
3) AMP <=> ADP. ATP + AMP <=> 2 ADP (R00127, EC 2.7.4.3). Catalysed by adenylate kinase: adk (AZOLI_0482).
4) ADP <=> ATP. ATP + NDP <=> ADP + Nucleoside triphosphate (R00331, EC 2.7.4.6). Catalysed by nucleoside-diphosphate kinase: ndk.

## Reaction sequence 33
1) Glycine + Lipoylprotein <=> [Protein]-S8-aminomethyldihydrolipoyllysine + CO2 (R03425, EC 1.4.4.2). Catalysed by glycine cleavage system P protein (glycine dehydrogenase) subunit 1: gcvPA (AZOLI_1254); glycine cleavage system P protein (glycine dehydrogenase) subunit 2: gcvPB (AZOLI_1255).
2) [Protein]-S8-aminomethyldihydrolipoyllysine + Tetrahydrofolate <=> Dihydrolipoylprotein + 5,10-Methylenetetrahydrofolate + Ammonia (R04125, EC 2.1.2.10). Catalysed by glycine cleavage system T protein (aminomethyltransferase): gcvT (AZOLI_1252).
3) Dihydrolipoylprotein <=> Lipoylprotein. Dihydrolipoylprotein + NAD+ <=> Lipoylprotein + NADH + H+ (R03815, EC 1.8.1.4). Catalysed by dihydrolipoyl dehydrogenase: lpdA2, lpdA1.
4) From the substrate of step 2: Glycine + Tetrahydrofolate <=> Ammonia + 5,10-Methylenetetrahydrofolate. Glycine + Tetrahydrofolate + NAD+ <=> 5,10-Methylenetetrahydrofolate + Ammonia + CO2 + NADH + H+ (R01221, EC 1.4.1.27). Catalysed by glycine cleavage system P protein (glycine dehydrogenase) subunit 1: gcvPA; glycine cleavage system P protein (glycine dehydrogenase) subunit 2: gcvPB; dihydrolipoyl dehydrogenase: lpdA2, lpdA1; glycine cleavage system T protein (aminomethyltransferase): gcvT; glycine cleavage system H protein: gcvH (AZOLI_1253).

## Reaction sequence 34
1) Catechol <=> cis,cis-Muconate. Catechol + Oxygen <=> cis,cis-Muconate (R00817, EC 1.13.11.1). Catalysed by catechol 1,2-dioxygenase: catA (AZOLI_p11003).
2) cis,cis-Muconate <=> (S)-5-Oxo-2,5-dihydrofuran-2-acetate (R06989, EC 5.5.1.1). Catalysed by muconate cycloisomerase: catB (AZOLI_p11001).
3) (S)-5-Oxo-2,5-dihydrofuran-2-acetate <=> 2-Oxo-2,3-dihydrofuran-5-acetate (R06990, EC 5.3.3.4). Catalysed by muconolactone D-isomerase: catC (AZOLI_p11002).
4) 2-Oxo-2,3-dihydrofuran-5-acetate <=> 3-Oxoadipate. 2-Oxo-2,3-dihydrofuran-5-acetate + H2O <=> 3-Oxoadipate (R02991, EC 3.1.1.24). Catalysed by 3-oxoadipate enol-lactonase: catD (AZOLI_p40027).

## Reaction sequence 35
1) 3-Methyl-2-oxobutanoic acid + Acetyl-CoA <=> alpha-Isopropylmalate. alpha-Isopropylmalate + CoA <=> Acetyl-CoA + 3-Methyl-2-oxobutanoic acid + H2O (R01213, EC 2.3.3.13). Catalysed by 2-isopropylmalate synthase: leuA (AZOLI_2284), AZOLI_2501.
2) alpha-Isopropylmalate => (2R,3S)-3-Isopropylmalate. alpha-Isopropylmalate <=> 2-Isopropylmaleate + H2O (R03968, EC 4.2.1.33). Catalysed by 3-isopropylmalate/(R)-2-methylmalate dehydratase large subunit: leuC1 (AZOLI_2479), leuC2 (AZOLI_p10237), AZOLI_p20493; 3-isopropylmalate/(R)-2-methylmalate dehydratase small subunit: leuD1 (AZOLI_0698), leuD2 (AZOLI_p10236), AZOLI_p20494. Then: (2R,3S)-3-Isopropylmalate <=> 2-Isopropylmaleate + H2O (R04001, EC 4.2.1.33). Catalysed by 3-isopropylmalate/(R)-2-methylmalate dehydratase large subunit: leuC1, leuC2, AZOLI_p20493; 3-isopropylmalate/(R)-2-methylmalate dehydratase small subunit: leuD1, leuD2, AZOLI_p20494.
3) (2R,3S)-3-Isopropylmalate <=> 4-Methyl-2-oxopentanoate. (2R,3S)-3-Isopropylmalate + NAD+ <=> (2S)-2-Isopropyl-3-oxosuccinate + NADH + H+ (R04426, EC 1.1.1.85). Catalysed by 3-isopropylmalate dehydrogenase: leuB (AZOLI_0699). Then: 4-Methyl-2-oxopentanoate + CO2 <=> (2S)-2-Isopropyl-3-oxosuccinate (R01652). Non-enzymatic.

## Reaction sequence 36 (genes listed for only part of it)
1) Acetyl-CoA <=> Malonyl-CoA. ATP + Acetyl-CoA + HCO3- <=> ADP + Orthophosphate + Malonyl-CoA (R00742, EC 6.4.1.2). Catalysed by acetyl-CoA carboxylase, biotin carboxylase subunit: accC1 (AZOLI_0970), accC2 (AZOLI_p20718); acetyl-CoA carboxylase carboxyl transferase subunit alpha: accA (AZOLI_2641); acetyl-CoA carboxylase carboxyl transferase subunit beta: accD (AZOLI_2926); acetyl-CoA carboxylase biotin carboxyl carrier protein: accB1 (AZOLI_0969), accB2 (AZOLI_p20719).
2) Malonyl-CoA <=> Malonyl-[acyl-carrier protein]. Malonyl-CoA + Acyl-carrier protein <=> CoA + Malonyl-[acyl-carrier protein] (R01626, EC 2.3.1.39). Catalysed by [acyl-carrier-protein] S-malonyltransferase: fabD (AZOLI_1674).
3) From the substrate of step 1: Acetyl-CoA <=> Acetyl-[acyl-carrier protein]. Reaction R01624. No gene is listed for this step.
4) Acetyl-[acyl-carrier protein] + Malonyl-[acyl-carrier protein] <=> Acetoacetyl-[acp]. Reaction R04355 (fabF), as in step 1 of reaction sequence 1.
- Alternative to steps 3-4: Acetyl-CoA + Malonyl-[acyl-carrier protein] <=> Acetoacetyl-[acp]. Acetyl-CoA + Malonyl-[acyl-carrier protein] <=> Acetoacetyl-[acp] + CoA + CO2 (R10707, EC 2.3.1.180). Catalysed by 3-oxoacyl-[acyl-carrier-protein] synthase III: fabH (AZOLI_0878), AZOLI_p10583, AZOLI_p60101.

## Reaction sequence 37
1) Pyruvate + Thiamin diphosphate => 2-(alpha-Hydroxyethyl)thiamine diphosphate. Pyruvate + Thiamin diphosphate <=> 2-(alpha-Hydroxyethyl)thiamine diphosphate + CO2 (R00014, EC 1.2.4.1, 2.2.1.6). Catalysed by pyruvate dehydrogenase E1 component subunit alpha: pdhA (AZOLI_1329); pyruvate dehydrogenase E1 component subunit beta: pdhB (AZOLI_1330); pyruvate dehydrogenase E1 component: AZOLI_p10011; acetolactate synthase I/II/III large subunit: ilvI, ilvB; acetolactate synthase I/III small subunit: ilvH.
2) 2-(alpha-Hydroxyethyl)thiamine diphosphate + Enzyme N6-(lipoyl)lysine <=> [Dihydrolipoyllysine-residue acetyltransferase] S-acetyldihydrolipoyllysine + Thiamin diphosphate (R03270, EC 1.2.4.1). Catalysed by pyruvate dehydrogenase E1 component subunit alpha: pdhA; pyruvate dehydrogenase E1 component subunit beta: pdhB; pyruvate dehydrogenase E1 component: AZOLI_p10011.
3) [Dihydrolipoyllysine-residue acetyltransferase] S-acetyldihydrolipoyllysine => Acetyl-CoA + Enzyme N6-(dihydrolipoyl)lysine. Acetyl-CoA + Enzyme N6-(dihydrolipoyl)lysine <=> CoA + [Dihydrolipoyllysine-residue acetyltransferase] S-acetyldihydrolipoyllysine (R02569, EC 2.3.1.12). Catalysed by pyruvate dehydrogenase E2 component (dihydrolipoyllysine-residue acetyltransferase): acoC (AZOLI_0734), pdhC (AZOLI_1331).
- Alternative to steps 1-3: Pyruvate <=> Acetyl-CoA. Pyruvate + CoA + NAD+ <=> Acetyl-CoA + CO2 + NADH + H+ (R00209, EC 1.2.1.104). Catalysed by pyruvate dehydrogenase E1 component subunit alpha: pdhA; pyruvate dehydrogenase E1 component subunit beta: pdhB; pyruvate dehydrogenase E1 component: AZOLI_p10011; dihydrolipoyl dehydrogenase: lpdA2, lpdA1; pyruvate dehydrogenase E2 component (dihydrolipoyllysine-residue acetyltransferase): acoC, pdhC. Alternatively: 2 Reduced ferredoxin + Acetyl-CoA + CO2 + 2 H+ <=> 2 Oxidized ferredoxin + Pyruvate + CoA (R01196, EC 1.2.7.1). Catalysed by pyruvate-ferredoxin/flavodoxin oxidoreductase: AZOLI_p30297. Alternatively: Pyruvate + CoA + Oxidized flavodoxin <=> Acetyl-CoA + CO2 + Reduced flavodoxin (R10866, EC 1.2.8.1). Catalysed by pyruvate-ferredoxin/flavodoxin oxidoreductase: AZOLI_p30297.
4) Enzyme N6-(dihydrolipoyl)lysine <=> Enzyme N6-(lipoyl)lysine. Reaction R07618 (lpdA2, lpdA1), as in step 6 of reaction sequence 4.

## Reaction sequence 38
1) D-Glucose 1-phosphate <=> dTDP-glucose. dTTP + D-Glucose 1-phosphate <=> Diphosphate + dTDP-glucose (R02328, EC 2.7.7.24). Catalysed by glucose-1-phosphate thymidylyltransferase: rfbA (AZOLI_p60195).
2) dTDP-glucose <=> dTDP-4-oxo-6-deoxy-D-glucose. dTDP-glucose <=> dTDP-4-oxo-6-deoxy-D-glucose + H2O (R06513, EC 4.2.1.46). Catalysed by dTDP-glucose 4,6-dehydratase: rfbB (AZOLI_p60197).
3) dTDP-4-oxo-6-deoxy-D-glucose <=> dTDP-4-dehydro-beta-L-rhamnose (R06514, EC 5.1.3.13). Catalysed by dTDP-4-dehydrorhamnose 3,5-epimerase: AZOLI_p60081, rfbC (AZOLI_p60198).
4) dTDP-4-dehydro-beta-L-rhamnose <=> dTDP-L-rhamnose. dTDP-L-rhamnose + NADP+ <=> dTDP-4-dehydro-beta-L-rhamnose + NADPH + H+ (R02777, EC 1.1.1.133). Catalysed by dTDP-4-dehydrorhamnose reductase: rfbD (AZOLI_p60196).

## Reaction sequence 39
1) Octanoyl-[acp] <=> [Lipoyl-carrier protein E2]-N6-octanoyl-L-lysine. Octanoyl-[acp] + Lipoyl-carrier protein E2 <=> [Lipoyl-carrier protein E2]-N6-octanoyl-L-lysine + Acyl-carrier protein (R12427, EC 2.3.1.181). Catalysed by lipoyl(octanoyl) transferase: lipB (AZOLI_0313).
2) [Lipoyl-carrier protein E2]-N6-octanoyl-L-lysine <=> Enzyme N6-(dihydrolipoyl)lysine. [Lipoyl-carrier protein E2]-N6-octanoyl-L-lysine + [Fe-S] cluster scaffold protein carrying a [4Fe-4S]2+ cluster + 2 S-Adenosyl-L-methionine + 2 Reduced [2Fe-2S] ferredoxin + 8 H+ <=> Enzyme N6-(dihydrolipoyl)lysine + [Fe-S] cluster scaffold protein + 2 Hydrogen sulfide + 4 Fe2+ + 2 L-Methionine + 2 5'-Deoxyadenosine + 2 Oxidized [2Fe-2S] ferredoxin (R12423, EC 2.8.1.8). Catalysed by lipoyl synthase: lipA1 (AZOLI_0731), lipA2 (AZOLI_1335).
3) From the substrate of step 1: Octanoyl-[acp] <=> [Glycine cleavage system H]-N6-octanoyl-L-lysine. Octanoyl-[acp] + Glycine cleavage system H <=> [Glycine cleavage system H]-N6-octanoyl-L-lysine + Acyl-carrier protein (R12428, EC 2.3.1.181). Catalysed by lipoyl(octanoyl) transferase: lipB.
4) [Glycine cleavage system H]-N6-octanoyl-L-lysine <=> Dihydrolipoylprotein. [Glycine cleavage system H]-N6-octanoyl-L-lysine + [Fe-S] cluster scaffold protein carrying a [4Fe-4S]2+ cluster + 2 S-Adenosyl-L-methionine + 2 Reduced [2Fe-2S] ferredoxin + 8 H+ <=> Dihydrolipoylprotein + [Fe-S] cluster scaffold protein + 2 Hydrogen sulfide + 4 Fe2+ + 2 L-Methionine + 2 5'-Deoxyadenosine + 2 Oxidized [2Fe-2S] ferredoxin (R12424, EC 2.8.1.8). Catalysed by lipoyl synthase: lipA1, lipA2.

## Reaction sequence 40
1) GMP <=> Guanosine. GMP + H2O <=> Guanosine + Orthophosphate (R01227, EC 3.1.3.5). Catalysed by 5'/3'-nucleotidase: surE; 5'-nucleotidase / UDP-sugar diphosphatase: AZOLI_p30126.
2) Guanosine <=> Guanine. Guanosine + Orthophosphate <=> Guanine + alpha-D-Ribose 1-phosphate (R02147, EC 2.4.2.1). Catalysed by purine-nucleoside phosphorylase: xapA; purine-nucleoside/S-methyl-5'-thioadenosine phosphorylase / adenosine deaminase: conserved protein of unknown function.
3) Guanine <=> Xanthine. Guanine + H2O <=> Xanthine + Ammonia (R01676, EC 3.5.4.3). Catalysed by guanine deaminase: guaD (AZOLI_p40369).
4) Xanthine <=> Urate. Reaction R02103 (AZOLI_p20350, AZOLI_p20351, xdhA, xdhB, AZOLI_p20352), as in step 7 of reaction sequence 24.

## Reaction sequence 41
1) 3-Phospho-D-glycerate <=> 3-Phosphonooxypyruvate. 3-Phospho-D-glycerate + NAD+ <=> 3-Phosphonooxypyruvate + NADH + H+ (R01513, EC 1.1.1.95). Catalysed by D-3-phosphoglycerate dehydrogenase / 2-oxoglutarate reductase: serA (AZOLI_0924).
2) 3-Phosphonooxypyruvate <=> O-Phospho-L-serine. O-Phospho-L-serine + 2-Oxoglutarate <=> 3-Phosphonooxypyruvate + L-Glutamate (R04173, EC 2.6.1.52). Catalysed by phosphoserine aminotransferase: serC (AZOLI_p30197).
3) O-Phospho-L-serine <=> L-Serine. O-Phospho-L-serine + H2O <=> L-Serine + Orthophosphate (R00582, EC 3.1.3.3). Catalysed by phosphoserine phosphatase: serB (AZOLI_2240).

## Reaction sequence 42
1) Chorismate <=> Prephenate (R01715, EC 5.4.99.5). Catalysed by chorismate mutase / prephenate dehydratase: AZOLI_p10368.
2) Prephenate <=> Phenylpyruvate. Prephenate <=> Phenylpyruvate + H2O + CO2 (R01373, EC 4.2.1.51, 4.2.1.91). Catalysed by cyclohexadienyl dehydratase: AZOLI_p10086; prephenate dehydratase: pheA (AZOLI_0294); chorismate mutase / prephenate dehydratase: AZOLI_p10368.
3) Phenylpyruvate <=> L-Phenylalanine. L-Phenylalanine + 2-Oxoglutarate <=> Phenylpyruvate + L-Glutamate (R00694, EC 2.6.1.1, 2.6.1.57, 2.6.1.9). Catalysed by aspartate aminotransferase: aatA; histidinol-phosphate aminotransferase: hisC2, hisC1; aromatic-amino-acid transaminase: AZOLI_p30092.

## Reaction sequence 43
1) Chorismate <=> Prephenate. Reaction R01715 (AZOLI_p10368), as in step 1 of reaction sequence 42.
2) Prephenate <=> L-Arogenate. Oxaloacetate + L-Arogenate <=> L-Aspartate + Prephenate (R01731, EC 2.6.1.57). Catalysed by aromatic-amino-acid transaminase: AZOLI_p30092.
3) L-Arogenate <=> L-Tyrosine. L-Arogenate + NAD+ <=> L-Tyrosine + CO2 + NADH + H+ (R00732, EC 1.3.1.43). Catalysed by cyclohexadieny/prephenate dehydrogenase: tyrC (AZOLI_p40654).

## Reaction sequence 44
1) L-Glutamate <=> L-Glutamyl 5-phosphate. ATP + L-Glutamate <=> ADP + L-Glutamyl 5-phosphate (R00239, EC 2.7.2.11). Catalysed by glutamate 5-kinase: proB (AZOLI_2412).
2) L-Glutamyl 5-phosphate <=> L-Glutamate 5-semialdehyde. L-Glutamate 5-semialdehyde + Orthophosphate + NADP+ <=> L-Glutamyl 5-phosphate + NADPH + H+ (R03313, EC 1.2.1.41). Catalysed by glutamate-5-semialdehyde dehydrogenase: proA (AZOLI_2421).
3) L-Glutamate 5-semialdehyde <=> (S)-1-Pyrroline-5-carboxylate. L-Glutamate 5-semialdehyde <=> (S)-1-Pyrroline-5-carboxylate + H2O (R03314). Non-enzymatic.
4) (S)-1-Pyrroline-5-carboxylate <=> L-Proline. L-Proline + NADP+ <=> (S)-1-Pyrroline-5-carboxylate + NADPH + H+ (R01251, EC 1.5.1.2). Catalysed by pyrroline-5-carboxylate reductase: proC (AZOLI_1413).

## Reaction sequence 45
1) Propanoyl-CoA <=> (S)-Methylmalonyl-CoA. ATP + Propanoyl-CoA + HCO3- <=> ADP + Orthophosphate + (S)-Methylmalonyl-CoA (R01859, EC 6.4.1.3). Catalysed by propionyl-CoA carboxylase alpha subunit: AZOLI_p30501; propionyl-CoA carboxylase beta subunit: AZOLI_p30502.
2) (S)-Methylmalonyl-CoA <=> (R)-Methylmalonyl-CoA. (R)-Methylmalonyl-CoA <=> (S)-Methylmalonyl-CoA (R02765, EC 5.1.99.1). Catalysed by methylmalonyl-CoA/ethylmalonyl-CoA epimerase: mce (AZOLI_2188).
3) (R)-Methylmalonyl-CoA <=> Succinyl-CoA (R00833, EC 5.4.99.2). Catalysed by methylmalonyl-CoA mutase: mutB (AZOLI_p30500).

## Reaction sequence 46
1) Nitrate <=> Nitrite. Reaction R00798 (nasA, napA1, napA2, napB1, napB2), as in step 1 of reaction sequence 21.
2) Nitrite <=> Ammonia. Ammonia + 3 NAD+ + 2 H2O <=> Nitrite + 3 NADH + 3 H+ (R00787, EC 1.7.1.4). Catalysed by nitrite reductase [NAD(P)H] small subunit: nirD (AZOLI_p50359); nitrite reductase [NAD(P)H] large subunit: nirB (AZOLI_p50360). Alternatively: Ammonia + 3 NADP+ + 2 H2O <=> Nitrite + 3 NADPH + 3 H+ (R00789, EC 1.7.1.4). Catalysed by nitrite reductase [NAD(P)H] small subunit: nirD; nitrite reductase [NAD(P)H] large subunit: nirB.

## Reaction sequence 47
1) Phosphatidylethanolamine <=> Phosphatidyl-N-methylethanolamine. S-Adenosyl-L-methionine + Phosphatidylethanolamine <=> S-Adenosyl-L-homocysteine + Phosphatidyl-N-methylethanolamine (R02056, EC 2.1.1.17). Catalysed by phosphatidylethanolamine/phosphatidyl-N-methylethanolamine N-methyltransferase: AZOLI_1556, pmtA (AZOLI_p30245), putative N-methyltransferase (AZOLI_p50184).
2) Phosphatidyl-N-methylethanolamine <=> Phosphatidyl-N-dimethylethanolamine. S-Adenosyl-L-methionine + Phosphatidyl-N-methylethanolamine <=> S-Adenosyl-L-homocysteine + Phosphatidyl-N-dimethylethanolamine (R03424, EC 2.1.1.71). Catalysed by phosphatidylethanolamine/phosphatidyl-N-methylethanolamine N-methyltransferase: AZOLI_1556, pmtA, putative N-methyltransferase.
3) Phosphatidyl-N-dimethylethanolamine <=> Phosphatidylcholine. S-Adenosyl-L-methionine + Phosphatidyl-N-dimethylethanolamine <=> S-Adenosyl-L-homocysteine + Phosphatidylcholine (R01320, EC 2.1.1.71). Catalysed by phosphatidylethanolamine/phosphatidyl-N-methylethanolamine N-methyltransferase: AZOLI_1556, pmtA, putative N-methyltransferase.

## Reaction sequence 48
1) Phosphatidate <=> CDP-diacylglycerol. CTP + Phosphatidate <=> Diphosphate + CDP-diacylglycerol (R01799, EC 2.7.7.41). Catalysed by phosphatidate cytidylyltransferase: cdsA (AZOLI_1075).
2) CDP-diacylglycerol <=> Phosphatidylserine. CDP-diacylglycerol + L-Serine <=> CMP + Phosphatidylserine (R01800, EC 2.7.8.8). Catalysed by CDP-diacylglycerol---serine O-phosphatidyltransferase: AZOLI_2161.
3) Phosphatidylserine <=> Phosphatidylethanolamine. Phosphatidylserine <=> Phosphatidylethanolamine + CO2 (R02055, EC 4.1.1.65). Catalysed by phosphatidylserine decarboxylase: psd (AZOLI_2162).

## Reaction sequence 49
1) Carbamoyl phosphate + L-Ornithine <=> L-Citrulline. Carbamoyl phosphate + L-Ornithine <=> Orthophosphate + L-Citrulline (R01398, EC 2.1.3.3). Catalysed by ornithine carbamoyltransferase: argF (AZOLI_0274).
2) L-Citrulline + L-Aspartate <=> N-(L-Arginino)succinate. ATP + L-Citrulline + L-Aspartate <=> AMP + Diphosphate + N-(L-Arginino)succinate (R01954, EC 6.3.4.5). Catalysed by argininosuccinate synthase: argG (AZOLI_2761).
3) N-(L-Arginino)succinate <=> L-Arginine + Fumarate. N-(L-Arginino)succinate <=> Fumarate + L-Arginine (R01086, EC 4.3.2.1). Catalysed by argininosuccinate lyase: argH (AZOLI_p40218).

## Reaction sequence 50
1) D-Fructose 6-phosphate <=> D-Mannose 6-phosphate. D-Mannose 6-phosphate <=> D-Fructose 6-phosphate (R00772, EC 5.3.1.8). Catalysed by mannose-1-phosphate guanylyltransferase / mannose-6-phosphate isomerase: cpsB (AZOLI_p60182).
2) D-Mannose 6-phosphate <=> D-Mannose 1-phosphate (R01818, EC 5.4.2.8). Catalysed by phosphomannomutase: exoC (AZOLI_p40165).

The pathway described above: Metabolic pathways - Azospirillum lipoferum
KEGG pathway ali01100
